MegaModel for ASV10516 from 3 GCFs (ModelSEED/ProjectNotebooks): Nucleotide Metabolism
Organism: an organism or community that the file does not name
3 reactions and 4 genes.
The model file names no subsystems; reactions are grouped by the subsystem or pathway that their identifiers have in BiGG, VMH, KEGG or MetaCyc, so a group may be only a fragment of its pathway.

1. adenylate kinase (Inorganic triphosphate), EC 2.7.4.3
   triphosphate(5-) + AMP ⇌ ADP + Diphosphate  (cytosol)
   Genes: CVAR_RS12150

2. Phosphoribosylaminoimidazole carboxylase, EC 4.1.1.21
   Bicarbonate + 5-amino-1-(5-phospho-D-ribosyl)imidazole + ATP → 5-amino-1-(5-phospho-D-ribosyl)imidazole-4-carboxylate + ADP + H+ + phosphate  (cytosol)
   Genes: CVAR_RS11490 and CVAR_RS11485

3. CTP Synthase (NH3), EC 6.3.4.2
   UTP + ATP + Ammonium → CTP + ADP + 2 H+ + phosphate  (cytosol)
   Genes: CVAR_RS06800